Model Exported from COBRA Toolbox (emilpaulitz/PCM): Water-water cycle (part 144 of 206)
Organism: an organism or community that the file does not name
4779 reactions and 70 genes.

3323. photosystem II (PSII_h_EXP_393), EC 1.10.3.9
   2 H2O, water [chloroplast] + 4 H+, proton [chloroplast] + 4 Photon [chloroplast] + 2 Plastoquinone-9 [chloroplast] + 0.00847227 prot_G00024 [chloroplast] + 0.00585607 prot_G00137 [chloroplast] + 0.00852701 prot_G00232 [chloroplast] + 0.0043989 prot_G00284 [chloroplast] + 0.00411388 prot_G00503 [chloroplast] + 0.00354605 prot_G00579 [chloroplast] + 0.00334461 prot_G00816 [chloroplast] + 0.00721216 prot_G01079 [chloroplast] + 0.0106338 prot_G01365 [chloroplast] + 0.0118793 prot_G01589 [chloroplast] + 0.0170967 prot_G01601 [chloroplast] + 0.0266649 prot_G01619 [chloroplast] + 0.0033811 prot_G01684 [chloroplast] + 0.0144323 prot_P56761 [chloroplast] + 0.00342562 prot_P56779 [chloroplast] + 0.00150243 prot_P56781 [chloroplast] + 0.0025454 prot_P56782 [chloroplast] + 0.00239724 prot_P56790 [chloroplast] + 0.00163125 prot_P60129 [chloroplast] + 0.00139477 prot_P61839 [chloroplast] + 0.00161446 prot_P62095 [chloroplast] + 0.00152104 prot_P62100 [chloroplast] + 0.00138054 prot_P62109 [chloroplast] + 0.00172321 prot_P62113 [chloroplast] -> O2, oxygen [chloroplast] + 4 H+, proton [thylakoidLumen] + 2 Plastoquinol-9 [chloroplast]
   Genes: ATTanz_1_CG10300 and ATTanz_1_CG10500 and ATTanz_1_CG11030 and ATTanz_1_CG11570 and ATTanz_1_1G15490 and ATTanz_1_1G42390 and ATTanz_1_1G59910 and ATTanz_1_1G70640 and ATTanz_1_2G14190 and ATTanz_1_2G29960 and ATTanz_1_3G30260 and ATTanz_1_4G28350 and ATTanz_1_5G66040 and AtCg00070 and AtCg00080 and AtCg00220 and AtCg00270 and AtCg00300 and AtCg00550 and AtCg00560 and AtCg00570 and AtCg00580 and AtCg00690 and AtCg00700

3324. photosystem II (PSII_h_EXP_3930), EC 1.10.3.9
   2 H2O, water [chloroplast] + 4 H+, proton [chloroplast] + 4 Photon [chloroplast] + 2 Plastoquinone-9 [chloroplast] + 0.00847227 prot_G00024 [chloroplast] + 0.00585607 prot_G00137 [chloroplast] + 0.00852701 prot_G00232 [chloroplast] + 0.0043989 prot_G00284 [chloroplast] + 0.00411388 prot_G00503 [chloroplast] + 0.00354605 prot_G00579 [chloroplast] + 0.0105973 prot_G00800 [chloroplast] + 0.00334461 prot_G00816 [chloroplast] + 0.00747528 prot_G01199 [chloroplast] + 0.0033811 prot_G01664 [chloroplast] + 0.0266649 prot_G01696 [chloroplast] + 0.0118793 prot_G01706 [chloroplast] + 0.0167511 prot_G01767 [chloroplast] + 0.0144323 prot_P56761 [chloroplast] + 0.00342562 prot_P56779 [chloroplast] + 0.00150243 prot_P56781 [chloroplast] + 0.0025454 prot_P56782 [chloroplast] + 0.00239724 prot_P56790 [chloroplast] + 0.00163125 prot_P60129 [chloroplast] + 0.00139477 prot_P61839 [chloroplast] + 0.00161446 prot_P62095 [chloroplast] + 0.00152104 prot_P62100 [chloroplast] + 0.00138054 prot_P62109 [chloroplast] + 0.00172321 prot_P62113 [chloroplast] -> O2, oxygen [chloroplast] + 4 H+, proton [thylakoidLumen] + 2 Plastoquinol-9 [chloroplast]
   Genes: ATTanz_1_CG10190 and ATTanz_1_CG10590 and ATTanz_1_CG11260 and ATTanz_1_CG11350 and ATTanz_1_1G15490 and ATTanz_1_1G42390 and ATTanz_1_1G59910 and ATTanz_1_1G70640 and ATTanz_1_2G14190 and ATTanz_1_2G29960 and ATTanz_1_3G30260 and ATTanz_1_3G46540 and ATTanz_1_4G14150 and AtCg00070 and AtCg00080 and AtCg00220 and AtCg00270 and AtCg00300 and AtCg00550 and AtCg00560 and AtCg00570 and AtCg00580 and AtCg00690 and AtCg00700

3325. photosystem II (PSII_h_EXP_3931), EC 1.10.3.9
   2 H2O, water [chloroplast] + 4 H+, proton [chloroplast] + 4 Photon [chloroplast] + 2 Plastoquinone-9 [chloroplast] + 0.00847227 prot_G00024 [chloroplast] + 0.00585607 prot_G00137 [chloroplast] + 0.00852701 prot_G00232 [chloroplast] + 0.0043989 prot_G00284 [chloroplast] + 0.00411388 prot_G00503 [chloroplast] + 0.00354605 prot_G00579 [chloroplast] + 0.0105973 prot_G00800 [chloroplast] + 0.00334461 prot_G00816 [chloroplast] + 0.00747528 prot_G01199 [chloroplast] + 0.0170967 prot_G01673 [chloroplast] + 0.0266649 prot_G01696 [chloroplast] + 0.0118793 prot_G01706 [chloroplast] + 0.0033811 prot_G01765 [chloroplast] + 0.0144323 prot_P56761 [chloroplast] + 0.00342562 prot_P56779 [chloroplast] + 0.00150243 prot_P56781 [chloroplast] + 0.0025454 prot_P56782 [chloroplast] + 0.00239724 prot_P56790 [chloroplast] + 0.00163125 prot_P60129 [chloroplast] + 0.00139477 prot_P61839 [chloroplast] + 0.00161446 prot_P62095 [chloroplast] + 0.00152104 prot_P62100 [chloroplast] + 0.00138054 prot_P62109 [chloroplast] + 0.00172321 prot_P62113 [chloroplast] -> O2, oxygen [chloroplast] + 4 H+, proton [thylakoidLumen] + 2 Plastoquinol-9 [chloroplast]
   Genes: ATTanz_1_CG10190 and ATTanz_1_CG10590 and ATTanz_1_CG11250 and ATTanz_1_CG11360 and ATTanz_1_1G15490 and ATTanz_1_1G42390 and ATTanz_1_1G59910 and ATTanz_1_1G70640 and ATTanz_1_2G14190 and ATTanz_1_2G29960 and ATTanz_1_3G30260 and ATTanz_1_3G46540 and ATTanz_1_4G14150 and AtCg00070 and AtCg00080 and AtCg00220 and AtCg00270 and AtCg00300 and AtCg00550 and AtCg00560 and AtCg00570 and AtCg00580 and AtCg00690 and AtCg00700

3326. photosystem II (PSII_h_EXP_3932), EC 1.10.3.9
   2 H2O, water [chloroplast] + 4 H+, proton [chloroplast] + 4 Photon [chloroplast] + 2 Plastoquinone-9 [chloroplast] + 0.00847227 prot_G00024 [chloroplast] + 0.00585607 prot_G00137 [chloroplast] + 0.00852701 prot_G00232 [chloroplast] + 0.0043989 prot_G00284 [chloroplast] + 0.00411388 prot_G00503 [chloroplast] + 0.00354605 prot_G00579 [chloroplast] + 0.0105973 prot_G00800 [chloroplast] + 0.00334461 prot_G00816 [chloroplast] + 0.00747528 prot_G01199 [chloroplast] + 0.0266649 prot_G01696 [chloroplast] + 0.0118793 prot_G01706 [chloroplast] + 0.0170967 prot_G01731 [chloroplast] + 0.0033811 prot_G01740 [chloroplast] + 0.0144323 prot_P56761 [chloroplast] + 0.00342562 prot_P56779 [chloroplast] + 0.00150243 prot_P56781 [chloroplast] + 0.0025454 prot_P56782 [chloroplast] + 0.00239724 prot_P56790 [chloroplast] + 0.00163125 prot_P60129 [chloroplast] + 0.00139477 prot_P61839 [chloroplast] + 0.00161446 prot_P62095 [chloroplast] + 0.00152104 prot_P62100 [chloroplast] + 0.00138054 prot_P62109 [chloroplast] + 0.00172321 prot_P62113 [chloroplast] -> O2, oxygen [chloroplast] + 4 H+, proton [thylakoidLumen] + 2 Plastoquinol-9 [chloroplast]
   Genes: ATTanz_1_CG10190 and ATTanz_1_CG10590 and ATTanz_1_CG11160 and ATTanz_1_CG11450 and ATTanz_1_1G15490 and ATTanz_1_1G42390 and ATTanz_1_1G59910 and ATTanz_1_1G70640 and ATTanz_1_2G14190 and ATTanz_1_2G29960 and ATTanz_1_3G30260 and ATTanz_1_3G46540 and ATTanz_1_4G14150 and AtCg00070 and AtCg00080 and AtCg00220 and AtCg00270 and AtCg00300 and AtCg00550 and AtCg00560 and AtCg00570 and AtCg00580 and AtCg00690 and AtCg00700

3327. photosystem II (PSII_h_EXP_3933), EC 1.10.3.9
   2 H2O, water [chloroplast] + 4 H+, proton [chloroplast] + 4 Photon [chloroplast] + 2 Plastoquinone-9 [chloroplast] + 0.00847227 prot_G00024 [chloroplast] + 0.00585607 prot_G00137 [chloroplast] + 0.00852701 prot_G00232 [chloroplast] + 0.0043989 prot_G00284 [chloroplast] + 0.00411388 prot_G00503 [chloroplast] + 0.00354605 prot_G00579 [chloroplast] + 0.0105973 prot_G00800 [chloroplast] + 0.00334461 prot_G00816 [chloroplast] + 0.00747528 prot_G01199 [chloroplast] + 0.0266649 prot_G01696 [chloroplast] + 0.0118793 prot_G01706 [chloroplast] + 0.0170967 prot_G01717 [chloroplast] + 0.0033811 prot_G01722 [chloroplast] + 0.0144323 prot_P56761 [chloroplast] + 0.00342562 prot_P56779 [chloroplast] + 0.00150243 prot_P56781 [chloroplast] + 0.0025454 prot_P56782 [chloroplast] + 0.00239724 prot_P56790 [chloroplast] + 0.00163125 prot_P60129 [chloroplast] + 0.00139477 prot_P61839 [chloroplast] + 0.00161446 prot_P62095 [chloroplast] + 0.00152104 prot_P62100 [chloroplast] + 0.00138054 prot_P62109 [chloroplast] + 0.00172321 prot_P62113 [chloroplast] -> O2, oxygen [chloroplast] + 4 H+, proton [thylakoidLumen] + 2 Plastoquinol-9 [chloroplast]
   Genes: ATTanz_1_CG10190 and ATTanz_1_CG10590 and ATTanz_1_CG11150 and ATTanz_1_CG11460 and ATTanz_1_1G15490 and ATTanz_1_1G42390 and ATTanz_1_1G59910 and ATTanz_1_1G70640 and ATTanz_1_2G14190 and ATTanz_1_2G29960 and ATTanz_1_3G30260 and ATTanz_1_3G46540 and ATTanz_1_4G14150 and AtCg00070 and AtCg00080 and AtCg00220 and AtCg00270 and AtCg00300 and AtCg00550 and AtCg00560 and AtCg00570 and AtCg00580 and AtCg00690 and AtCg00700

3328. photosystem II (PSII_h_EXP_3934), EC 1.10.3.9
   2 H2O, water [chloroplast] + 4 H+, proton [chloroplast] + 4 Photon [chloroplast] + 2 Plastoquinone-9 [chloroplast] + 0.00847227 prot_G00024 [chloroplast] + 0.00585607 prot_G00137 [chloroplast] + 0.00852701 prot_G00232 [chloroplast] + 0.0043989 prot_G00284 [chloroplast] + 0.00411388 prot_G00503 [chloroplast] + 0.00354605 prot_G00579 [chloroplast] + 0.0105973 prot_G00800 [chloroplast] + 0.00334461 prot_G00816 [chloroplast] + 0.00747528 prot_G01199 [chloroplast] + 0.0266649 prot_G01698 [chloroplast] + 0.0118793 prot_G01726 [chloroplast] + 0.0170967 prot_G01731 [chloroplast] + 0.0033811 prot_G01765 [chloroplast] + 0.0144323 prot_P56761 [chloroplast] + 0.00342562 prot_P56779 [chloroplast] + 0.00150243 prot_P56781 [chloroplast] + 0.0025454 prot_P56782 [chloroplast] + 0.00239724 prot_P56790 [chloroplast] + 0.00163125 prot_P60129 [chloroplast] + 0.00139477 prot_P61839 [chloroplast] + 0.00161446 prot_P62095 [chloroplast] + 0.00152104 prot_P62100 [chloroplast] + 0.00138054 prot_P62109 [chloroplast] + 0.00172321 prot_P62113 [chloroplast] -> O2, oxygen [chloroplast] + 4 H+, proton [thylakoidLumen] + 2 Plastoquinol-9 [chloroplast]
   Genes: ATTanz_1_CG10040 and ATTanz_1_CG10540 and ATTanz_1_CG11360 and ATTanz_1_CG11450 and ATTanz_1_1G15490 and ATTanz_1_1G42390 and ATTanz_1_1G59910 and ATTanz_1_1G70640 and ATTanz_1_2G14190 and ATTanz_1_2G29960 and ATTanz_1_3G30260 and ATTanz_1_3G46540 and ATTanz_1_4G14150 and AtCg00070 and AtCg00080 and AtCg00220 and AtCg00270 and AtCg00300 and AtCg00550 and AtCg00560 and AtCg00570 and AtCg00580 and AtCg00690 and AtCg00700

3329. photosystem II (PSII_h_EXP_3935), EC 1.10.3.9
   2 H2O, water [chloroplast] + 4 H+, proton [chloroplast] + 4 Photon [chloroplast] + 2 Plastoquinone-9 [chloroplast] + 0.00847227 prot_G00024 [chloroplast] + 0.00585607 prot_G00137 [chloroplast] + 0.00852701 prot_G00232 [chloroplast] + 0.0043989 prot_G00284 [chloroplast] + 0.00411388 prot_G00503 [chloroplast] + 0.00354605 prot_G00579 [chloroplast] + 0.0105973 prot_G00800 [chloroplast] + 0.00334461 prot_G00816 [chloroplast] + 0.00747528 prot_G01199 [chloroplast] + 0.0266649 prot_G01698 [chloroplast] + 0.0033811 prot_G01722 [chloroplast] + 0.0118793 prot_G01726 [chloroplast] + 0.0167511 prot_G01767 [chloroplast] + 0.0144323 prot_P56761 [chloroplast] + 0.00342562 prot_P56779 [chloroplast] + 0.00150243 prot_P56781 [chloroplast] + 0.0025454 prot_P56782 [chloroplast] + 0.00239724 prot_P56790 [chloroplast] + 0.00163125 prot_P60129 [chloroplast] + 0.00139477 prot_P61839 [chloroplast] + 0.00161446 prot_P62095 [chloroplast] + 0.00152104 prot_P62100 [chloroplast] + 0.00138054 prot_P62109 [chloroplast] + 0.00172321 prot_P62113 [chloroplast] -> O2, oxygen [chloroplast] + 4 H+, proton [thylakoidLumen] + 2 Plastoquinol-9 [chloroplast]
   Genes: ATTanz_1_CG10040 and ATTanz_1_CG10540 and ATTanz_1_CG11350 and ATTanz_1_CG11460 and ATTanz_1_1G15490 and ATTanz_1_1G42390 and ATTanz_1_1G59910 and ATTanz_1_1G70640 and ATTanz_1_2G14190 and ATTanz_1_2G29960 and ATTanz_1_3G30260 and ATTanz_1_3G46540 and ATTanz_1_4G14150 and AtCg00070 and AtCg00080 and AtCg00220 and AtCg00270 and AtCg00300 and AtCg00550 and AtCg00560 and AtCg00570 and AtCg00580 and AtCg00690 and AtCg00700

3330. photosystem II (PSII_h_EXP_3936), EC 1.10.3.9
   2 H2O, water [chloroplast] + 4 H+, proton [chloroplast] + 4 Photon [chloroplast] + 2 Plastoquinone-9 [chloroplast] + 0.00847227 prot_G00024 [chloroplast] + 0.00585607 prot_G00137 [chloroplast] + 0.00852701 prot_G00232 [chloroplast] + 0.0043989 prot_G00284 [chloroplast] + 0.00411388 prot_G00503 [chloroplast] + 0.00354605 prot_G00579 [chloroplast] + 0.0105973 prot_G00800 [chloroplast] + 0.00334461 prot_G00816 [chloroplast] + 0.00747528 prot_G01199 [chloroplast] + 0.0033811 prot_G01684 [chloroplast] + 0.0118793 prot_G01726 [chloroplast] + 0.0167511 prot_G01767 [chloroplast] + 0.014829 prot_G01779 [chloroplast] + 0.0144323 prot_P56761 [chloroplast] + 0.00342562 prot_P56779 [chloroplast] + 0.00150243 prot_P56781 [chloroplast] + 0.0025454 prot_P56782 [chloroplast] + 0.00239724 prot_P56790 [chloroplast] + 0.00163125 prot_P60129 [chloroplast] + 0.00139477 prot_P61839 [chloroplast] + 0.00161446 prot_P62095 [chloroplast] + 0.00152104 prot_P62100 [chloroplast] + 0.00138054 prot_P62109 [chloroplast] + 0.00172321 prot_P62113 [chloroplast] -> O2, oxygen [chloroplast] + 4 H+, proton [thylakoidLumen] + 2 Plastoquinol-9 [chloroplast]
   Genes: ATTanz_1_CG10040 and ATTanz_1_CG10430 and ATTanz_1_CG11350 and ATTanz_1_CG11570 and ATTanz_1_1G15490 and ATTanz_1_1G42390 and ATTanz_1_1G59910 and ATTanz_1_1G70640 and ATTanz_1_2G14190 and ATTanz_1_2G29960 and ATTanz_1_3G30260 and ATTanz_1_3G46540 and ATTanz_1_4G14150 and AtCg00070 and AtCg00080 and AtCg00220 and AtCg00270 and AtCg00300 and AtCg00550 and AtCg00560 and AtCg00570 and AtCg00580 and AtCg00690 and AtCg00700

3331. photosystem II (PSII_h_EXP_3937), EC 1.10.3.9
   2 H2O, water [chloroplast] + 4 H+, proton [chloroplast] + 4 Photon [chloroplast] + 2 Plastoquinone-9 [chloroplast] + 0.00847227 prot_G00024 [chloroplast] + 0.00585607 prot_G00137 [chloroplast] + 0.00852701 prot_G00232 [chloroplast] + 0.0043989 prot_G00284 [chloroplast] + 0.00411388 prot_G00503 [chloroplast] + 0.00354605 prot_G00579 [chloroplast] + 0.0105973 prot_G00800 [chloroplast] + 0.00334461 prot_G00816 [chloroplast] + 0.00747528 prot_G01199 [chloroplast] + 0.0118793 prot_G01589 [chloroplast] + 0.0033811 prot_G01636 [chloroplast] + 0.0266649 prot_G01696 [chloroplast] + 0.0170967 prot_G01731 [chloroplast] + 0.0144323 prot_P56761 [chloroplast] + 0.00342562 prot_P56779 [chloroplast] + 0.00150243 prot_P56781 [chloroplast] + 0.0025454 prot_P56782 [chloroplast] + 0.00239724 prot_P56790 [chloroplast] + 0.00163125 prot_P60129 [chloroplast] + 0.00139477 prot_P61839 [chloroplast] + 0.00161446 prot_P62095 [chloroplast] + 0.00152104 prot_P62100 [chloroplast] + 0.00138054 prot_P62109 [chloroplast] + 0.00172321 prot_P62113 [chloroplast] -> O2, oxygen [chloroplast] + 4 H+, proton [thylakoidLumen] + 2 Plastoquinol-9 [chloroplast]
   Genes: ATTanz_1_CG10300 and ATTanz_1_CG10590 and ATTanz_1_CG11040 and ATTanz_1_CG11450 and ATTanz_1_1G15490 and ATTanz_1_1G42390 and ATTanz_1_1G59910 and ATTanz_1_1G70640 and ATTanz_1_2G14190 and ATTanz_1_2G29960 and ATTanz_1_3G30260 and ATTanz_1_3G46540 and ATTanz_1_4G14150 and AtCg00070 and AtCg00080 and AtCg00220 and AtCg00270 and AtCg00300 and AtCg00550 and AtCg00560 and AtCg00570 and AtCg00580 and AtCg00690 and AtCg00700

3332. photosystem II (PSII_h_EXP_3938), EC 1.10.3.9
   2 H2O, water [chloroplast] + 4 H+, proton [chloroplast] + 4 Photon [chloroplast] + 2 Plastoquinone-9 [chloroplast] + 0.00847227 prot_G00024 [chloroplast] + 0.00585607 prot_G00137 [chloroplast] + 0.00852701 prot_G00232 [chloroplast] + 0.0043989 prot_G00284 [chloroplast] + 0.00411388 prot_G00503 [chloroplast] + 0.00354605 prot_G00579 [chloroplast] + 0.0105973 prot_G00800 [chloroplast] + 0.00334461 prot_G00816 [chloroplast] + 0.00747528 prot_G01199 [chloroplast] + 0.0118793 prot_G01589 [chloroplast] + 0.0170967 prot_G01601 [chloroplast] + 0.0266649 prot_G01696 [chloroplast] + 0.0033811 prot_G01722 [chloroplast] + 0.0144323 prot_P56761 [chloroplast] + 0.00342562 prot_P56779 [chloroplast] + 0.00150243 prot_P56781 [chloroplast] + 0.0025454 prot_P56782 [chloroplast] + 0.00239724 prot_P56790 [chloroplast] + 0.00163125 prot_P60129 [chloroplast] + 0.00139477 prot_P61839 [chloroplast] + 0.00161446 prot_P62095 [chloroplast] + 0.00152104 prot_P62100 [chloroplast] + 0.00138054 prot_P62109 [chloroplast] + 0.00172321 prot_P62113 [chloroplast] -> O2, oxygen [chloroplast] + 4 H+, proton [thylakoidLumen] + 2 Plastoquinol-9 [chloroplast]
   Genes: ATTanz_1_CG10300 and ATTanz_1_CG10590 and ATTanz_1_CG11030 and ATTanz_1_CG11460 and ATTanz_1_1G15490 and ATTanz_1_1G42390 and ATTanz_1_1G59910 and ATTanz_1_1G70640 and ATTanz_1_2G14190 and ATTanz_1_2G29960 and ATTanz_1_3G30260 and ATTanz_1_3G46540 and ATTanz_1_4G14150 and AtCg00070 and AtCg00080 and AtCg00220 and AtCg00270 and AtCg00300 and AtCg00550 and AtCg00560 and AtCg00570 and AtCg00580 and AtCg00690 and AtCg00700

3333. photosystem II (PSII_h_EXP_3939), EC 1.10.3.9
   2 H2O, water [chloroplast] + 4 H+, proton [chloroplast] + 4 Photon [chloroplast] + 2 Plastoquinone-9 [chloroplast] + 0.00847227 prot_G00024 [chloroplast] + 0.00585607 prot_G00137 [chloroplast] + 0.00852701 prot_G00232 [chloroplast] + 0.0043989 prot_G00284 [chloroplast] + 0.00411388 prot_G00503 [chloroplast] + 0.00354605 prot_G00579 [chloroplast] + 0.0105973 prot_G00800 [chloroplast] + 0.00334461 prot_G00816 [chloroplast] + 0.00747528 prot_G01199 [chloroplast] + 0.0170967 prot_G01601 [chloroplast] + 0.0033811 prot_G01684 [chloroplast] + 0.0266649 prot_G01696 [chloroplast] + 0.0118793 prot_G01706 [chloroplast] + 0.0144323 prot_P56761 [chloroplast] + 0.00342562 prot_P56779 [chloroplast] + 0.00150243 prot_P56781 [chloroplast] + 0.0025454 prot_P56782 [chloroplast] + 0.00239724 prot_P56790 [chloroplast] + 0.00163125 prot_P60129 [chloroplast] + 0.00139477 prot_P61839 [chloroplast] + 0.00161446 prot_P62095 [chloroplast] + 0.00152104 prot_P62100 [chloroplast] + 0.00138054 prot_P62109 [chloroplast] + 0.00172321 prot_P62113 [chloroplast] -> O2, oxygen [chloroplast] + 4 H+, proton [thylakoidLumen] + 2 Plastoquinol-9 [chloroplast]
   Genes: ATTanz_1_CG10190 and ATTanz_1_CG10590 and ATTanz_1_CG11030 and ATTanz_1_CG11570 and ATTanz_1_1G15490 and ATTanz_1_1G42390 and ATTanz_1_1G59910 and ATTanz_1_1G70640 and ATTanz_1_2G14190 and ATTanz_1_2G29960 and ATTanz_1_3G30260 and ATTanz_1_3G46540 and ATTanz_1_4G14150 and AtCg00070 and AtCg00080 and AtCg00220 and AtCg00270 and AtCg00300 and AtCg00550 and AtCg00560 and AtCg00570 and AtCg00580 and AtCg00690 and AtCg00700

3334. photosystem II (PSII_h_EXP_394), EC 1.10.3.9
   2 H2O, water [chloroplast] + 4 H+, proton [chloroplast] + 4 Photon [chloroplast] + 2 Plastoquinone-9 [chloroplast] + 0.00847227 prot_G00024 [chloroplast] + 0.00585607 prot_G00137 [chloroplast] + 0.00852701 prot_G00232 [chloroplast] + 0.0043989 prot_G00284 [chloroplast] + 0.00411388 prot_G00503 [chloroplast] + 0.00354605 prot_G00579 [chloroplast] + 0.00334461 prot_G00816 [chloroplast] + 0.00721216 prot_G01079 [chloroplast] + 0.0106338 prot_G01365 [chloroplast] + 0.0266649 prot_G01619 [chloroplast] + 0.0118793 prot_G01706 [chloroplast] + 0.0033811 prot_G01765 [chloroplast] + 0.0167511 prot_G01767 [chloroplast] + 0.0144323 prot_P56761 [chloroplast] + 0.00342562 prot_P56779 [chloroplast] + 0.00150243 prot_P56781 [chloroplast] + 0.0025454 prot_P56782 [chloroplast] + 0.00239724 prot_P56790 [chloroplast] + 0.00163125 prot_P60129 [chloroplast] + 0.00139477 prot_P61839 [chloroplast] + 0.00161446 prot_P62095 [chloroplast] + 0.00152104 prot_P62100 [chloroplast] + 0.00138054 prot_P62109 [chloroplast] + 0.00172321 prot_P62113 [chloroplast] -> O2, oxygen [chloroplast] + 4 H+, proton [thylakoidLumen] + 2 Plastoquinol-9 [chloroplast]
   Genes: ATTanz_1_CG10190 and ATTanz_1_CG10500 and ATTanz_1_CG11350 and ATTanz_1_CG11360 and ATTanz_1_1G15490 and ATTanz_1_1G42390 and ATTanz_1_1G59910 and ATTanz_1_1G70640 and ATTanz_1_2G14190 and ATTanz_1_2G29960 and ATTanz_1_3G30260 and ATTanz_1_4G28350 and ATTanz_1_5G66040 and AtCg00070 and AtCg00080 and AtCg00220 and AtCg00270 and AtCg00300 and AtCg00550 and AtCg00560 and AtCg00570 and AtCg00580 and AtCg00690 and AtCg00700

3335. photosystem II (PSII_h_EXP_3940), EC 1.10.3.9
   2 H2O, water [chloroplast] + 4 H+, proton [chloroplast] + 4 Photon [chloroplast] + 2 Plastoquinone-9 [chloroplast] + 0.00847227 prot_G00024 [chloroplast] + 0.00585607 prot_G00137 [chloroplast] + 0.00852701 prot_G00232 [chloroplast] + 0.0043989 prot_G00284 [chloroplast] + 0.00411388 prot_G00503 [chloroplast] + 0.00354605 prot_G00579 [chloroplast] + 0.0105973 prot_G00800 [chloroplast] + 0.00334461 prot_G00816 [chloroplast] + 0.00747528 prot_G01199 [chloroplast] + 0.0033811 prot_G01722 [chloroplast] + 0.0118793 prot_G01726 [chloroplast] + 0.0170967 prot_G01731 [chloroplast] + 0.014829 prot_G01779 [chloroplast] + 0.0144323 prot_P56761 [chloroplast] + 0.00342562 prot_P56779 [chloroplast] + 0.00150243 prot_P56781 [chloroplast] + 0.0025454 prot_P56782 [chloroplast] + 0.00239724 prot_P56790 [chloroplast] + 0.00163125 prot_P60129 [chloroplast] + 0.00139477 prot_P61839 [chloroplast] + 0.00161446 prot_P62095 [chloroplast] + 0.00152104 prot_P62100 [chloroplast] + 0.00138054 prot_P62109 [chloroplast] + 0.00172321 prot_P62113 [chloroplast] -> O2, oxygen [chloroplast] + 4 H+, proton [thylakoidLumen] + 2 Plastoquinol-9 [chloroplast]
   Genes: ATTanz_1_CG10040 and ATTanz_1_CG10430 and ATTanz_1_CG11450 and ATTanz_1_CG11460 and ATTanz_1_1G15490 and ATTanz_1_1G42390 and ATTanz_1_1G59910 and ATTanz_1_1G70640 and ATTanz_1_2G14190 and ATTanz_1_2G29960 and ATTanz_1_3G30260 and ATTanz_1_3G46540 and ATTanz_1_4G14150 and AtCg00070 and AtCg00080 and AtCg00220 and AtCg00270 and AtCg00300 and AtCg00550 and AtCg00560 and AtCg00570 and AtCg00580 and AtCg00690 and AtCg00700

3336. photosystem II (PSII_h_EXP_3941), EC 1.10.3.9
   2 H2O, water [chloroplast] + 4 H+, proton [chloroplast] + 4 Photon [chloroplast] + 2 Plastoquinone-9 [chloroplast] + 0.00847227 prot_G00024 [chloroplast] + 0.00585607 prot_G00137 [chloroplast] + 0.00852701 prot_G00232 [chloroplast] + 0.0043989 prot_G00284 [chloroplast] + 0.00411388 prot_G00503 [chloroplast] + 0.00354605 prot_G00579 [chloroplast] + 0.0105973 prot_G00800 [chloroplast] + 0.00334461 prot_G00816 [chloroplast] + 0.00747528 prot_G01199 [chloroplast] + 0.0106965 prot_G01588 [chloroplast] + 0.0266649 prot_G01619 [chloroplast] + 0.0033811 prot_G01664 [chloroplast] + 0.0170967 prot_G01673 [chloroplast] + 0.0144323 prot_P56761 [chloroplast] + 0.00342562 prot_P56779 [chloroplast] + 0.00150243 prot_P56781 [chloroplast] + 0.0025454 prot_P56782 [chloroplast] + 0.00239724 prot_P56790 [chloroplast] + 0.00163125 prot_P60129 [chloroplast] + 0.00139477 prot_P61839 [chloroplast] + 0.00161446 prot_P62095 [chloroplast] + 0.00152104 prot_P62100 [chloroplast] + 0.00138054 prot_P62109 [chloroplast] + 0.00172321 prot_P62113 [chloroplast] -> O2, oxygen [chloroplast] + 4 H+, proton [thylakoidLumen] + 2 Plastoquinol-9 [chloroplast]
   Genes: ATTanz_1_CG10360 and ATTanz_1_CG10500 and ATTanz_1_CG11250 and ATTanz_1_CG11260 and ATTanz_1_1G15490 and ATTanz_1_1G42390 and ATTanz_1_1G59910 and ATTanz_1_1G70640 and ATTanz_1_2G14190 and ATTanz_1_2G29960 and ATTanz_1_3G30260 and ATTanz_1_3G46540 and ATTanz_1_4G14150 and AtCg00070 and AtCg00080 and AtCg00220 and AtCg00270 and AtCg00300 and AtCg00550 and AtCg00560 and AtCg00570 and AtCg00580 and AtCg00690 and AtCg00700

3337. photosystem II (PSII_h_EXP_3942), EC 1.10.3.9
   2 H2O, water [chloroplast] + 4 H+, proton [chloroplast] + 4 Photon [chloroplast] + 2 Plastoquinone-9 [chloroplast] + 0.00847227 prot_G00024 [chloroplast] + 0.00585607 prot_G00137 [chloroplast] + 0.00852701 prot_G00232 [chloroplast] + 0.0043989 prot_G00284 [chloroplast] + 0.00411388 prot_G00503 [chloroplast] + 0.00354605 prot_G00579 [chloroplast] + 0.0105973 prot_G00800 [chloroplast] + 0.00334461 prot_G00816 [chloroplast] + 0.00747528 prot_G01199 [chloroplast] + 0.0106965 prot_G01588 [chloroplast] + 0.0266649 prot_G01619 [chloroplast] + 0.0033811 prot_G01740 [chloroplast] + 0.0167511 prot_G01767 [chloroplast] + 0.0144323 prot_P56761 [chloroplast] + 0.00342562 prot_P56779 [chloroplast] + 0.00150243 prot_P56781 [chloroplast] + 0.0025454 prot_P56782 [chloroplast] + 0.00239724 prot_P56790 [chloroplast] + 0.00163125 prot_P60129 [chloroplast] + 0.00139477 prot_P61839 [chloroplast] + 0.00161446 prot_P62095 [chloroplast] + 0.00152104 prot_P62100 [chloroplast] + 0.00138054 prot_P62109 [chloroplast] + 0.00172321 prot_P62113 [chloroplast] -> O2, oxygen [chloroplast] + 4 H+, proton [thylakoidLumen] + 2 Plastoquinol-9 [chloroplast]
   Genes: ATTanz_1_CG10360 and ATTanz_1_CG10500 and ATTanz_1_CG11160 and ATTanz_1_CG11350 and ATTanz_1_1G15490 and ATTanz_1_1G42390 and ATTanz_1_1G59910 and ATTanz_1_1G70640 and ATTanz_1_2G14190 and ATTanz_1_2G29960 and ATTanz_1_3G30260 and ATTanz_1_3G46540 and ATTanz_1_4G14150 and AtCg00070 and AtCg00080 and AtCg00220 and AtCg00270 and AtCg00300 and AtCg00550 and AtCg00560 and AtCg00570 and AtCg00580 and AtCg00690 and AtCg00700

3338. photosystem II (PSII_h_EXP_3943), EC 1.10.3.9
   2 H2O, water [chloroplast] + 4 H+, proton [chloroplast] + 4 Photon [chloroplast] + 2 Plastoquinone-9 [chloroplast] + 0.00847227 prot_G00024 [chloroplast] + 0.00585607 prot_G00137 [chloroplast] + 0.00852701 prot_G00232 [chloroplast] + 0.0043989 prot_G00284 [chloroplast] + 0.00411388 prot_G00503 [chloroplast] + 0.00354605 prot_G00579 [chloroplast] + 0.0105973 prot_G00800 [chloroplast] + 0.00334461 prot_G00816 [chloroplast] + 0.00747528 prot_G01199 [chloroplast] + 0.0106965 prot_G01588 [chloroplast] + 0.0266649 prot_G01619 [chloroplast] + 0.0170967 prot_G01717 [chloroplast] + 0.0033811 prot_G01765 [chloroplast] + 0.0144323 prot_P56761 [chloroplast] + 0.00342562 prot_P56779 [chloroplast] + 0.00150243 prot_P56781 [chloroplast] + 0.0025454 prot_P56782 [chloroplast] + 0.00239724 prot_P56790 [chloroplast] + 0.00163125 prot_P60129 [chloroplast] + 0.00139477 prot_P61839 [chloroplast] + 0.00161446 prot_P62095 [chloroplast] + 0.00152104 prot_P62100 [chloroplast] + 0.00138054 prot_P62109 [chloroplast] + 0.00172321 prot_P62113 [chloroplast] -> O2, oxygen [chloroplast] + 4 H+, proton [thylakoidLumen] + 2 Plastoquinol-9 [chloroplast]
   Genes: ATTanz_1_CG10360 and ATTanz_1_CG10500 and ATTanz_1_CG11150 and ATTanz_1_CG11360 and ATTanz_1_1G15490 and ATTanz_1_1G42390 and ATTanz_1_1G59910 and ATTanz_1_1G70640 and ATTanz_1_2G14190 and ATTanz_1_2G29960 and ATTanz_1_3G30260 and ATTanz_1_3G46540 and ATTanz_1_4G14150 and AtCg00070 and AtCg00080 and AtCg00220 and AtCg00270 and AtCg00300 and AtCg00550 and AtCg00560 and AtCg00570 and AtCg00580 and AtCg00690 and AtCg00700

3339. photosystem II (PSII_h_EXP_3944), EC 1.10.3.9
   2 H2O, water [chloroplast] + 4 H+, proton [chloroplast] + 4 Photon [chloroplast] + 2 Plastoquinone-9 [chloroplast] + 0.00847227 prot_G00024 [chloroplast] + 0.00585607 prot_G00137 [chloroplast] + 0.00852701 prot_G00232 [chloroplast] + 0.0043989 prot_G00284 [chloroplast] + 0.00411388 prot_G00503 [chloroplast] + 0.00354605 prot_G00579 [chloroplast] + 0.0105973 prot_G00800 [chloroplast] + 0.00334461 prot_G00816 [chloroplast] + 0.00747528 prot_G01199 [chloroplast] + 0.0118793 prot_G01575 [chloroplast] + 0.0033811 prot_G01684 [chloroplast] + 0.0266649 prot_G01698 [chloroplast] + 0.0170967 prot_G01717 [chloroplast] + 0.0144323 prot_P56761 [chloroplast] + 0.00342562 prot_P56779 [chloroplast] + 0.00150243 prot_P56781 [chloroplast] + 0.0025454 prot_P56782 [chloroplast] + 0.00239724 prot_P56790 [chloroplast] + 0.00163125 prot_P60129 [chloroplast] + 0.00139477 prot_P61839 [chloroplast] + 0.00161446 prot_P62095 [chloroplast] + 0.00152104 prot_P62100 [chloroplast] + 0.00138054 prot_P62109 [chloroplast] + 0.00172321 prot_P62113 [chloroplast] -> O2, oxygen [chloroplast] + 4 H+, proton [thylakoidLumen] + 2 Plastoquinol-9 [chloroplast]
   Genes: ATTanz_1_CG10110 and ATTanz_1_CG10540 and ATTanz_1_CG11150 and ATTanz_1_CG11570 and ATTanz_1_1G15490 and ATTanz_1_1G42390 and ATTanz_1_1G59910 and ATTanz_1_1G70640 and ATTanz_1_2G14190 and ATTanz_1_2G29960 and ATTanz_1_3G30260 and ATTanz_1_3G46540 and ATTanz_1_4G14150 and AtCg00070 and AtCg00080 and AtCg00220 and AtCg00270 and AtCg00300 and AtCg00550 and AtCg00560 and AtCg00570 and AtCg00580 and AtCg00690 and AtCg00700

3340. photosystem II (PSII_h_EXP_3945), EC 1.10.3.9
   2 H2O, water [chloroplast] + 4 H+, proton [chloroplast] + 4 Photon [chloroplast] + 2 Plastoquinone-9 [chloroplast] + 0.00847227 prot_G00024 [chloroplast] + 0.00585607 prot_G00137 [chloroplast] + 0.00852701 prot_G00232 [chloroplast] + 0.0043989 prot_G00284 [chloroplast] + 0.00411388 prot_G00503 [chloroplast] + 0.00354605 prot_G00579 [chloroplast] + 0.0105973 prot_G00800 [chloroplast] + 0.00334461 prot_G00816 [chloroplast] + 0.00747528 prot_G01199 [chloroplast] + 0.0106965 prot_G01588 [chloroplast] + 0.0170967 prot_G01673 [chloroplast] + 0.0266649 prot_G01696 [chloroplast] + 0.0033811 prot_G01740 [chloroplast] + 0.0144323 prot_P56761 [chloroplast] + 0.00342562 prot_P56779 [chloroplast] + 0.00150243 prot_P56781 [chloroplast] + 0.0025454 prot_P56782 [chloroplast] + 0.00239724 prot_P56790 [chloroplast] + 0.00163125 prot_P60129 [chloroplast] + 0.00139477 prot_P61839 [chloroplast] + 0.00161446 prot_P62095 [chloroplast] + 0.00152104 prot_P62100 [chloroplast] + 0.00138054 prot_P62109 [chloroplast] + 0.00172321 prot_P62113 [chloroplast] -> O2, oxygen [chloroplast] + 4 H+, proton [thylakoidLumen] + 2 Plastoquinol-9 [chloroplast]
   Genes: ATTanz_1_CG10360 and ATTanz_1_CG10590 and ATTanz_1_CG11160 and ATTanz_1_CG11250 and ATTanz_1_1G15490 and ATTanz_1_1G42390 and ATTanz_1_1G59910 and ATTanz_1_1G70640 and ATTanz_1_2G14190 and ATTanz_1_2G29960 and ATTanz_1_3G30260 and ATTanz_1_3G46540 and ATTanz_1_4G14150 and AtCg00070 and AtCg00080 and AtCg00220 and AtCg00270 and AtCg00300 and AtCg00550 and AtCg00560 and AtCg00570 and AtCg00580 and AtCg00690 and AtCg00700

3341. photosystem II (PSII_h_EXP_3946), EC 1.10.3.9
   2 H2O, water [chloroplast] + 4 H+, proton [chloroplast] + 4 Photon [chloroplast] + 2 Plastoquinone-9 [chloroplast] + 0.00847227 prot_G00024 [chloroplast] + 0.00585607 prot_G00137 [chloroplast] + 0.00852701 prot_G00232 [chloroplast] + 0.0043989 prot_G00284 [chloroplast] + 0.00411388 prot_G00503 [chloroplast] + 0.00354605 prot_G00579 [chloroplast] + 0.0105973 prot_G00800 [chloroplast] + 0.00334461 prot_G00816 [chloroplast] + 0.00747528 prot_G01199 [chloroplast] + 0.0106965 prot_G01588 [chloroplast] + 0.0033811 prot_G01664 [chloroplast] + 0.0266649 prot_G01696 [chloroplast] + 0.0170967 prot_G01717 [chloroplast] + 0.0144323 prot_P56761 [chloroplast] + 0.00342562 prot_P56779 [chloroplast] + 0.00150243 prot_P56781 [chloroplast] + 0.0025454 prot_P56782 [chloroplast] + 0.00239724 prot_P56790 [chloroplast] + 0.00163125 prot_P60129 [chloroplast] + 0.00139477 prot_P61839 [chloroplast] + 0.00161446 prot_P62095 [chloroplast] + 0.00152104 prot_P62100 [chloroplast] + 0.00138054 prot_P62109 [chloroplast] + 0.00172321 prot_P62113 [chloroplast] -> O2, oxygen [chloroplast] + 4 H+, proton [thylakoidLumen] + 2 Plastoquinol-9 [chloroplast]
   Genes: ATTanz_1_CG10360 and ATTanz_1_CG10590 and ATTanz_1_CG11150 and ATTanz_1_CG11260 and ATTanz_1_1G15490 and ATTanz_1_1G42390 and ATTanz_1_1G59910 and ATTanz_1_1G70640 and ATTanz_1_2G14190 and ATTanz_1_2G29960 and ATTanz_1_3G30260 and ATTanz_1_3G46540 and ATTanz_1_4G14150 and AtCg00070 and AtCg00080 and AtCg00220 and AtCg00270 and AtCg00300 and AtCg00550 and AtCg00560 and AtCg00570 and AtCg00580 and AtCg00690 and AtCg00700

3342. photosystem II (PSII_h_EXP_3947), EC 1.10.3.9
   2 H2O, water [chloroplast] + 4 H+, proton [chloroplast] + 4 Photon [chloroplast] + 2 Plastoquinone-9 [chloroplast] + 0.00847227 prot_G00024 [chloroplast] + 0.00585607 prot_G00137 [chloroplast] + 0.00852701 prot_G00232 [chloroplast] + 0.0043989 prot_G00284 [chloroplast] + 0.00411388 prot_G00503 [chloroplast] + 0.00354605 prot_G00579 [chloroplast] + 0.0105973 prot_G00800 [chloroplast] + 0.00334461 prot_G00816 [chloroplast] + 0.00747528 prot_G01199 [chloroplast] + 0.0106965 prot_G01588 [chloroplast] + 0.0266649 prot_G01619 [chloroplast] + 0.0170967 prot_G01639 [chloroplast] + 0.0033811 prot_G01684 [chloroplast] + 0.0144323 prot_P56761 [chloroplast] + 0.00342562 prot_P56779 [chloroplast] + 0.00150243 prot_P56781 [chloroplast] + 0.0025454 prot_P56782 [chloroplast] + 0.00239724 prot_P56790 [chloroplast] + 0.00163125 prot_P60129 [chloroplast] + 0.00139477 prot_P61839 [chloroplast] + 0.00161446 prot_P62095 [chloroplast] + 0.00152104 prot_P62100 [chloroplast] + 0.00138054 prot_P62109 [chloroplast] + 0.00172321 prot_P62113 [chloroplast] -> O2, oxygen [chloroplast] + 4 H+, proton [thylakoidLumen] + 2 Plastoquinol-9 [chloroplast]
   Genes: ATTanz_1_CG10360 and ATTanz_1_CG10500 and ATTanz_1_CG10930 and ATTanz_1_CG11570 and ATTanz_1_1G15490 and ATTanz_1_1G42390 and ATTanz_1_1G59910 and ATTanz_1_1G70640 and ATTanz_1_2G14190 and ATTanz_1_2G29960 and ATTanz_1_3G30260 and ATTanz_1_3G46540 and ATTanz_1_4G14150 and AtCg00070 and AtCg00080 and AtCg00220 and AtCg00270 and AtCg00300 and AtCg00550 and AtCg00560 and AtCg00570 and AtCg00580 and AtCg00690 and AtCg00700

3343. photosystem II (PSII_h_EXP_3948), EC 1.10.3.9
   2 H2O, water [chloroplast] + 4 H+, proton [chloroplast] + 4 Photon [chloroplast] + 2 Plastoquinone-9 [chloroplast] + 0.00847227 prot_G00024 [chloroplast] + 0.00585607 prot_G00137 [chloroplast] + 0.00852701 prot_G00232 [chloroplast] + 0.0043989 prot_G00284 [chloroplast] + 0.00411388 prot_G00503 [chloroplast] + 0.00354605 prot_G00579 [chloroplast] + 0.0105973 prot_G00800 [chloroplast] + 0.00334461 prot_G00816 [chloroplast] + 0.00747528 prot_G01199 [chloroplast] + 0.0118793 prot_G01575 [chloroplast] + 0.0266649 prot_G01698 [chloroplast] + 0.0033811 prot_G01765 [chloroplast] + 0.0167511 prot_G01767 [chloroplast] + 0.0144323 prot_P56761 [chloroplast] + 0.00342562 prot_P56779 [chloroplast] + 0.00150243 prot_P56781 [chloroplast] + 0.0025454 prot_P56782 [chloroplast] + 0.00239724 prot_P56790 [chloroplast] + 0.00163125 prot_P60129 [chloroplast] + 0.00139477 prot_P61839 [chloroplast] + 0.00161446 prot_P62095 [chloroplast] + 0.00152104 prot_P62100 [chloroplast] + 0.00138054 prot_P62109 [chloroplast] + 0.00172321 prot_P62113 [chloroplast] -> O2, oxygen [chloroplast] + 4 H+, proton [thylakoidLumen] + 2 Plastoquinol-9 [chloroplast]
   Genes: ATTanz_1_CG10110 and ATTanz_1_CG10540 and ATTanz_1_CG11350 and ATTanz_1_CG11360 and ATTanz_1_1G15490 and ATTanz_1_1G42390 and ATTanz_1_1G59910 and ATTanz_1_1G70640 and ATTanz_1_2G14190 and ATTanz_1_2G29960 and ATTanz_1_3G30260 and ATTanz_1_3G46540 and ATTanz_1_4G14150 and AtCg00070 and AtCg00080 and AtCg00220 and AtCg00270 and AtCg00300 and AtCg00550 and AtCg00560 and AtCg00570 and AtCg00580 and AtCg00690 and AtCg00700

3344. photosystem II (PSII_h_EXP_3949), EC 1.10.3.9
   2 H2O, water [chloroplast] + 4 H+, proton [chloroplast] + 4 Photon [chloroplast] + 2 Plastoquinone-9 [chloroplast] + 0.00847227 prot_G00024 [chloroplast] + 0.00585607 prot_G00137 [chloroplast] + 0.00852701 prot_G00232 [chloroplast] + 0.0043989 prot_G00284 [chloroplast] + 0.00411388 prot_G00503 [chloroplast] + 0.00354605 prot_G00579 [chloroplast] + 0.0105973 prot_G00800 [chloroplast] + 0.00334461 prot_G00816 [chloroplast] + 0.00747528 prot_G01199 [chloroplast] + 0.0118793 prot_G01575 [chloroplast] + 0.0033811 prot_G01664 [chloroplast] + 0.0266649 prot_G01698 [chloroplast] + 0.0170967 prot_G01731 [chloroplast] + 0.0144323 prot_P56761 [chloroplast] + 0.00342562 prot_P56779 [chloroplast] + 0.00150243 prot_P56781 [chloroplast] + 0.0025454 prot_P56782 [chloroplast] + 0.00239724 prot_P56790 [chloroplast] + 0.00163125 prot_P60129 [chloroplast] + 0.00139477 prot_P61839 [chloroplast] + 0.00161446 prot_P62095 [chloroplast] + 0.00152104 prot_P62100 [chloroplast] + 0.00138054 prot_P62109 [chloroplast] + 0.00172321 prot_P62113 [chloroplast] -> O2, oxygen [chloroplast] + 4 H+, proton [thylakoidLumen] + 2 Plastoquinol-9 [chloroplast]
   Genes: ATTanz_1_CG10110 and ATTanz_1_CG10540 and ATTanz_1_CG11260 and ATTanz_1_CG11450 and ATTanz_1_1G15490 and ATTanz_1_1G42390 and ATTanz_1_1G59910 and ATTanz_1_1G70640 and ATTanz_1_2G14190 and ATTanz_1_2G29960 and ATTanz_1_3G30260 and ATTanz_1_3G46540 and ATTanz_1_4G14150 and AtCg00070 and AtCg00080 and AtCg00220 and AtCg00270 and AtCg00300 and AtCg00550 and AtCg00560 and AtCg00570 and AtCg00580 and AtCg00690 and AtCg00700

3345. photosystem II (PSII_h_EXP_395), EC 1.10.3.9
   2 H2O, water [chloroplast] + 4 H+, proton [chloroplast] + 4 Photon [chloroplast] + 2 Plastoquinone-9 [chloroplast] + 0.00847227 prot_G00024 [chloroplast] + 0.00585607 prot_G00137 [chloroplast] + 0.00852701 prot_G00232 [chloroplast] + 0.0043989 prot_G00284 [chloroplast] + 0.00411388 prot_G00503 [chloroplast] + 0.00354605 prot_G00579 [chloroplast] + 0.00334461 prot_G00816 [chloroplast] + 0.00721216 prot_G01079 [chloroplast] + 0.0106338 prot_G01365 [chloroplast] + 0.0266649 prot_G01619 [chloroplast] + 0.0033811 prot_G01664 [chloroplast] + 0.0118793 prot_G01706 [chloroplast] + 0.0170967 prot_G01731 [chloroplast] + 0.0144323 prot_P56761 [chloroplast] + 0.00342562 prot_P56779 [chloroplast] + 0.00150243 prot_P56781 [chloroplast] + 0.0025454 prot_P56782 [chloroplast] + 0.00239724 prot_P56790 [chloroplast] + 0.00163125 prot_P60129 [chloroplast] + 0.00139477 prot_P61839 [chloroplast] + 0.00161446 prot_P62095 [chloroplast] + 0.00152104 prot_P62100 [chloroplast] + 0.00138054 prot_P62109 [chloroplast] + 0.00172321 prot_P62113 [chloroplast] -> O2, oxygen [chloroplast] + 4 H+, proton [thylakoidLumen] + 2 Plastoquinol-9 [chloroplast]
   Genes: ATTanz_1_CG10190 and ATTanz_1_CG10500 and ATTanz_1_CG11260 and ATTanz_1_CG11450 and ATTanz_1_1G15490 and ATTanz_1_1G42390 and ATTanz_1_1G59910 and ATTanz_1_1G70640 and ATTanz_1_2G14190 and ATTanz_1_2G29960 and ATTanz_1_3G30260 and ATTanz_1_4G28350 and ATTanz_1_5G66040 and AtCg00070 and AtCg00080 and AtCg00220 and AtCg00270 and AtCg00300 and AtCg00550 and AtCg00560 and AtCg00570 and AtCg00580 and AtCg00690 and AtCg00700